Path2Models BMID000000141955: genome-scale metabolic model of Helicobacter hepaticus (strain ATCC 51449 / 3B1)
Generated automatically from KEGG and MetaCyc with the SuBliMinaL Toolbox for the Path2Models project (PMID 24180668). The file also holds 1175 placeholder transport steps without genes, one for each metabolite, which are not listed.

The model has 1160 reactions, 2290 metabolites and 831 genes. Metabolites by compartment: intracellular 1129, extracellular 1128, biomass 33.
The model assigns no subsystems; reactions are grouped by the KEGG pathway of their KEGG reaction, so a group may be only a fragment of its pathway. Arrows are two-way because the pipeline did not curate directions.

Subsystems (reactions, genes):
- Reactions with no subsystem: 423, 232
- Purine metabolism: 68, 77
- Pyrimidine metabolism: 50, 52
- Fatty acid biosynthesis: 43, 11
- Arginine and proline metabolism: 41, 44
- Pyruvate metabolism: 33, 46
- Cysteine and methionine metabolism: 33, 31
- Amino sugar and nucleotide sugar metabolism: 31, 37
- Phenylalanine, tyrosine and tryptophan biosynthesis: 29, 33
- Glycolysis / Gluconeogenesis: 28, 40
- Aminoacyl-tRNA biosynthesis: 26, 50
- Alanine, aspartate and glutamate metabolism: 24, 35
- Valine, leucine and isoleucine biosynthesis: 24, 19
- Methane metabolism: 23, 39
- Citrate cycle (TCA cycle): 23, 34
- Carbon fixation pathways in prokaryotes: 21, 46
- Glycine, serine and threonine metabolism: 20, 27
- One carbon pool by folate: 20, 15
- Glycerophospholipid metabolism: 20, 26
- Pantothenate and CoA biosynthesis: 20, 26
- Carbon fixation in photosynthetic organisms: 19, 26
- Lipopolysaccharide biosynthesis: 19, 26
- Biotin metabolism: 19, 18
- Folate biosynthesis: 19, 16
- Nitrogen metabolism: 17, 17
- Glyoxylate and dicarboxylate metabolism: 16, 25
- Lysine biosynthesis: 16, 22
- Terpenoid backbone biosynthesis: 16, 18
- Fructose and mannose metabolism: 14, 15
- Pentose phosphate pathway: 13, 17
- Peptidoglycan biosynthesis: 13, 18
- Nicotinate and nicotinamide metabolism: 13, 12
- Porphyrin and chlorophyll metabolism: 13, 23
- Ubiquinone and other terpenoid-quinone biosynthesis: 11, 7
- Histidine metabolism: 11, 19
- Propanoate metabolism: 10, 17
- Riboflavin metabolism: 10, 12
- Glutathione metabolism: 8, 6
- Selenocompound metabolism: 8, 10
- Thiamine metabolism: 8, 9
- Vitamin B6 metabolism: 8, 7
- Sulfur metabolism: 7, 11
- Valine, leucine and isoleucine degradation: 7, 10
- Butanoate metabolism: 6, 15
- D-Glutamine and D-glutamate metabolism: 6, 12
- Biosynthesis of unsaturated fatty acids: 5, 5
- Tyrosine metabolism: 5, 4
- Phenylalanine metabolism: 5, 4
- Tryptophan metabolism: 5, 2
- Inositol phosphate metabolism: 4, 3
- Starch and sucrose metabolism: 4, 7
- Galactose metabolism: 4, 6
- C5-Branched dibasic acid metabolism: 4, 7
- Streptomycin biosynthesis: 4, 7
- Glycerolipid metabolism: 4, 8
- Ether lipid metabolism: 4, 1
- Pentose and glucuronate interconversions: 3, 6
- Cyanoamino acid metabolism: 3, 4
- Glucosinolate biosynthesis: 3, 2
- Lysine degradation: 3, 3
- beta-Alanine metabolism: 3, 5
- Benzoate degradation: 3, 2
- Taurine and hypotaurine metabolism: 3, 6
- Polycyclic aromatic hydrocarbon degradation: 3, 1
- Styrene degradation: 3, 1
- Atrazine degradation: 2, 6
- Novobiocin biosynthesis: 2, 4
- Isoquinoline alkaloid biosynthesis: 2, 2
- Tropane, piperidine and pyridine alkaloid biosynthesis: 2, 4
- D-Alanine metabolism: 2, 6
- Polyketide sugar unit biosynthesis: 2, 5
- alpha-Linolenic acid metabolism: 2, 1
- Aminobenzoate degradation: 2, 2
- Monoterpenoid biosynthesis: 2, 0
- Ascorbate and aldarate metabolism: 1, 2
- Benzoxazinoid biosynthesis: 1, 3
- Biosynthesis of vancomycin group antibiotics: 1, 3
- Tetracycline biosynthesis: 1, 4
- Aflatoxin biosynthesis: 1, 4
- Linoleic acid metabolism: 1, 1
- Arachidonic acid metabolism: 1, 1
- Zeatin biosynthesis: 1, 1
- Biosynthesis of ansamycins: 1, 1
- Chloroalkane and chloroalkene degradation: 1, 1
- Ethylbenzene degradation: 1, 1
- Nitrotoluene degradation: 1, 4
- Primary bile acid biosynthesis: 1, 0
- Dioxin degradation: 1, 0
- Xylene degradation: 1, 0

Biomass reaction BIOMASS_REACTION: glycine + L-tyrosine zwitterion + L-aspartate(1-) + L-lysinium(1+) + L-threonine zwitterion + L-isoleucine zwitterion + L-leucine zwitterion + L-valine zwitterion + L-argininium(1+) + L-asparagine zwitterion + glutamate(1-) + L-glutamine zwitterion + L-proline + L-histidine zwitterion + L-alanine zwitterion + L-serine + L-cysteine zwitterion + L-methionine zwitterion + L-phenylalanine + L-tryptophan zwitterion + AMP + GMP(3-) + CMP + UMP(2-) + dAMP + dGMP(2-) + dCMP(2-) + dTMP + glycogen + ATP => ADP + phosphate + biomass